# Metabolic pathways - Corynebacterium pseudogenitalium (part 2 of 3)
KEGG pathway cpsl01100
Organism: Corynebacterium pseudogenitalium (Prokaryotes > Bacteria > Actinomycetota > Corynebacterium)
Projected from a reference pathway through KEGG orthologs, so not all of it need apply to this organism.
Only part of this genome's gene assignments is listed here.

[Adenine ribonucleotide biosynthesis, IMP => ADP,ATP (module M00049, complete in this genome)]
(1) IMP <=> N6-(1,2-Dicarboxyethyl)-AMP. GTP + IMP + L-Aspartate <=> GDP + Orthophosphate + N6-(1,2-Dicarboxyethyl)-AMP (R01135, EC 6.3.4.4). Catalysed by adenylosuccinate synthase: KBP54_09755.
(2) N6-(1,2-Dicarboxyethyl)-AMP <=> AMP. N6-(1,2-Dicarboxyethyl)-AMP <=> Fumarate + AMP (R01083, EC 4.3.2.2). Catalysed by adenylosuccinate lyase: purB.
(3) AMP => ADP. Reaction R00127 or R00333.
(4) ADP <=> ATP. ATP + NDP <=> ADP + Nucleoside triphosphate (R00331, EC 2.7.4.6). Catalysed by nucleoside-diphosphate kinase: ndk.

[Citrate cycle, first carbon oxidation, oxaloacetate => 2-oxoglutarate (module M00010, complete in this genome)]
(1) Oxaloacetate + Acetyl-CoA <=> Citrate. Reaction R00351.
(2) Citrate <=> Isocitrate. Citrate <=> cis-Aconitate + H2O (R01325, EC 4.2.1.3). Catalysed by aconitate hydratase A / 2-methylisocitrate dehydratase: acnA (KBP54_05970). Then: Isocitrate <=> cis-Aconitate + H2O (R01900, EC 4.2.1.3). Catalysed by aconitate hydratase A / 2-methylisocitrate dehydratase: acnA. Alternatively: Citrate <=> Isocitrate (R01324, EC 4.2.1.3). Catalysed by aconitate hydratase A / 2-methylisocitrate dehydratase: acnA.
(3) Isocitrate <=> 2-Oxoglutarate. Reaction R01899 then R00268 or R00267 or R00709.

[GDP-Man biosynthesis, Fru-6P => GDP-Man (module M01000, complete in this genome)]
(1) D-Fructose 6-phosphate <=> D-Mannose 6-phosphate. D-Mannose 6-phosphate <=> D-Fructose 6-phosphate (R00772, EC 5.3.1.8). Catalysed by mannose-6-phosphate isomerase: manA (KBP54_02765).
(2) D-Mannose 6-phosphate <=> D-Mannose 1-phosphate (R01818, EC 5.4.2.8). Catalysed by phosphomannomutase: KBP54_02760, KBP54_08705.
(3) D-Mannose 1-phosphate <=> GDP-mannose. GTP + D-Mannose 1-phosphate <=> Diphosphate + GDP-mannose (R00885, EC 2.7.7.13). Catalysed by mannose-1-phosphate guanylyltransferase: KBP54_02740.

[Cysteine biosynthesis, serine => cysteine (module M00021, complete in this genome)]
(1) L-Serine <=> O-Acetyl-L-serine. L-Serine + Acetyl-CoA <=> O-Acetyl-L-serine + CoA (R00586, EC 2.3.1.30). Catalysed by serine O-acetyltransferase: cysE (KBP54_09025).
(2) O-Acetyl-L-serine + Hydrogen sulfide <=> L-Cysteine. O-Acetyl-L-serine + Hydrogen sulfide <=> L-Cysteine + Acetate (R00897, EC 2.5.1.47). Catalysed by cysteine synthase: cysK (KBP54_09020).

[Proline biosynthesis, glutamate => proline (module M00015, complete in this genome)]
(1) L-Glutamate <=> L-Glutamyl 5-phosphate. ATP + L-Glutamate <=> ADP + L-Glutamyl 5-phosphate (R00239, EC 2.7.2.11). Catalysed by glutamate 5-kinase: proB (KBP54_08490).
(2) L-Glutamyl 5-phosphate <=> L-Glutamate 5-semialdehyde. Reaction R03313.
(3) L-Glutamate 5-semialdehyde <=> (S)-1-Pyrroline-5-carboxylate. L-Glutamate 5-semialdehyde <=> (S)-1-Pyrroline-5-carboxylate + H2O (R03314). Non-enzymatic.
(4) (S)-1-Pyrroline-5-carboxylate <=> L-Proline. L-Proline + NADP+ <=> (S)-1-Pyrroline-5-carboxylate + NADPH + H+ (R01251, EC 1.5.1.2). Catalysed by pyrroline-5-carboxylate reductase: proC (KBP54_01225).

[Glycogen degradation, glycogen => glucose-6P (module M00855, complete in this genome)]
(1) Starch <=> D-Glucose 1-phosphate. Starch + Orthophosphate <=> Amylose + D-Glucose 1-phosphate (R02111, EC 2.4.1.1). Catalysed by glycogen phosphorylase: KBP54_07170; 4-alpha-glucanotransferase: malQ (KBP54_08290); pullulanase: pulA (KBP54_08955).
(2) D-Glucose 1-phosphate <=> D-Glucose 6-phosphate (R08639, EC 5.4.2.2). Catalysed by phosphoglucomutase: pgm.

[UDP-ManNAcA biosynthesis, UDP-GlcNAc => UDP-ManNAcA (module M01014, complete in this genome)]
(1) UDP-N-acetyl-alpha-D-glucosamine <=> UDP-N-acetyl-D-mannosamine (R00420, EC 5.1.3.14). Catalysed by UDP-N-acetylglucosamine 2-epimerase (non-hydrolysing): wecB (KBP54_08080).
(2) UDP-N-acetyl-D-mannosamine <=> UDP-N-acetyl-D-mannosaminouronate. UDP-N-acetyl-D-mannosamine + 2 NAD+ + H2O <=> UDP-N-acetyl-D-mannosaminouronate + 2 NADH + 2 H+ (R03317, EC 1.1.1.336). Catalysed by UDP-N-acetyl-D-mannosaminuronic acid dehydrogenase: wecC (KBP54_08000).

[UDP-Galf biosynthesis, UDP-Glc => UDP-Galf (module M01004, complete in this genome)]
(1) UDP-glucose <=> UDP-alpha-D-galactose (R00291, EC 5.1.3.2). Catalysed by UDP-glucose 4-epimerase: galE (KBP54_01350).
(2) UDP-alpha-D-galactose <=> UDP-alpha-D-galactofuranose (R00505, EC 5.4.99.9). Catalysed by UDP-galactopyranose mutase: glf (KBP54_10230).

[Tetrahydrofolate biosynthesis, GTP => THF (module M00126, partly present)]
(1) GTP <=> Formamidopyrimidine nucleoside triphosphate. GTP + H2O <=> Formamidopyrimidine nucleoside triphosphate (R00428, EC 3.5.4.16). Catalysed by GTP cyclohydrolase IA: folE (KBP54_09425).
(2) Formamidopyrimidine nucleoside triphosphate <=> 2,5-Diaminopyrimidine nucleoside triphosphate. Formamidopyrimidine nucleoside triphosphate + H2O <=> 2,5-Diaminopyrimidine nucleoside triphosphate + Formate (R05046, EC 3.5.4.16). Catalysed by GTP cyclohydrolase IA: folE.
(3) 2,5-Diaminopyrimidine nucleoside triphosphate <=> 2,5-Diamino-6-(5'-triphosphoryl-3',4'-trihydroxy-2'-oxopentyl)-amino-4-oxopyrimidine (R05048, EC 3.5.4.16). Catalysed by GTP cyclohydrolase IA: folE.
(4) 2,5-Diamino-6-(5'-triphosphoryl-3',4'-trihydroxy-2'-oxopentyl)-amino-4-oxopyrimidine <=> 7,8-Dihydroneopterin 3'-triphosphate. 7,8-Dihydroneopterin 3'-triphosphate + H2O <=> 2,5-Diamino-6-(5'-triphosphoryl-3',4'-trihydroxy-2'-oxopentyl)-amino-4-oxopyrimidine (R04639, EC 3.5.4.16). Catalysed by GTP cyclohydrolase IA: folE.
(5) 7,8-Dihydroneopterin 3'-triphosphate <=> Dihydroneopterin phosphate. Reaction R04638.
(6) Dihydroneopterin phosphate <=> 7,8-Dihydroneopterin. Reaction R04621.
* Alternative to steps 5-6: 7,8-Dihydroneopterin 3'-triphosphate <=> 7,8-Dihydroneopterin. 7,8-Dihydroneopterin 3'-triphosphate + 3 H2O <=> 7,8-Dihydroneopterin + 3 Orthophosphate (R04620, EC 3.1.3.1). Catalysed by alkaline phosphatase: KBP54_01035.
(7) 7,8-Dihydroneopterin <=> 6-(Hydroxymethyl)-7,8-dihydropterin. 7,8-Dihydroneopterin <=> Glycolaldehyde + 6-(Hydroxymethyl)-7,8-dihydropterin (R03504, EC 4.1.2.25). Catalysed by 7,8-dihydroneopterin aldolase/epimerase/oxygenase: folB (KBP54_09415).
(8) 6-(Hydroxymethyl)-7,8-dihydropterin <=> 6-Hydroxymethyl-7,8-dihydropterin diphosphate. ATP + 6-(Hydroxymethyl)-7,8-dihydropterin <=> AMP + 6-Hydroxymethyl-7,8-dihydropterin diphosphate (R03503, EC 2.7.6.3). Catalysed by 2-amino-4-hydroxy-6-hydroxymethyldihydropteridine diphosphokinase: folK (KBP54_09410).
(9) From the product of step 7: 6-(Hydroxymethyl)-7,8-dihydropterin <=> Dihydropteroate. 6-(Hydroxymethyl)-7,8-dihydropterin + 4-Aminobenzoate <=> Dihydropteroate + H2O (R03066, EC 2.5.1.15). Catalysed by dihydropteroate synthase: folP (KBP54_09420).
(10) From the product of step 8: 6-Hydroxymethyl-7,8-dihydropterin diphosphate <=> Dihydropteroate. 6-Hydroxymethyl-7,8-dihydropterin diphosphate + 4-Aminobenzoate <=> Diphosphate + Dihydropteroate (R03067, EC 2.5.1.15). Catalysed by dihydropteroate synthase: folP.
(11) Dihydropteroate <=> Dihydrofolate. Reaction R02237.
(12) Dihydrofolate <=> Tetrahydrofolate. Reaction R00936 or R00939.

[Menaquinone biosynthesis, chorismate (+ polyprenyl-PP) => menaquinol (module M00116, partly present)]
(1) Chorismate <=> Isochorismate (R01717, EC 5.4.4.2). Catalysed by isochorismate synthase: KBP54_05195.
(2) Isochorismate <=> 2-Succinyl-5-enolpyruvyl-6-hydroxy-3-cyclohexene-1-carboxylate. Isochorismate + 2-Oxoglutarate <=> 2-Succinyl-5-enolpyruvyl-6-hydroxy-3-cyclohexene-1-carboxylate + CO2 (R08165, EC 2.2.1.9). Catalysed by 2-succinyl-5-enolpyruvyl-6-hydroxy-3-cyclohexene-1-carboxylate synthase: menD (KBP54_01645).
(3) 2-Succinyl-5-enolpyruvyl-6-hydroxy-3-cyclohexene-1-carboxylate <=> (1R,6R)-6-Hydroxy-2-succinylcyclohexa-2,4-diene-1-carboxylate. Reaction R08166.
(4) (1R,6R)-6-Hydroxy-2-succinylcyclohexa-2,4-diene-1-carboxylate <=> 2-Succinylbenzoate. 2-Succinylbenzoate + H2O <=> (1R,6R)-6-Hydroxy-2-succinylcyclohexa-2,4-diene-1-carboxylate (R04031, EC 4.2.1.113). Catalysed by o-succinylbenzoate synthase: KBP54_01630.
(5) 2-Succinylbenzoate <=> 2-Succinylbenzoyl-CoA. ATP + 2-Succinylbenzoate + CoA <=> AMP + Diphosphate + 2-Succinylbenzoyl-CoA (R04030, EC 6.2.1.26). Catalysed by o-succinylbenzoate---CoA ligase: menE (KBP54_01515).
(6) 2-Succinylbenzoyl-CoA <=> 1,4-Dihydroxy-2-naphthoyl-CoA. 2-Succinylbenzoyl-CoA <=> 1,4-Dihydroxy-2-naphthoyl-CoA + H2O (R07263, EC 4.1.3.36). Catalysed by naphthoate synthase: KBP54_01610.
(7) 1,4-Dihydroxy-2-naphthoyl-CoA <=> 1,4-Dihydroxy-2-naphthoate. Reaction R07262.
(8) 1,4-Dihydroxy-2-naphthoate + all-trans-Polyprenyl diphosphate <=> Demethylmenaquinol. all-trans-Polyprenyl diphosphate + 1,4-Dihydroxy-2-naphthoate <=> Demethylmenaquinol + Diphosphate + CO2 (R10757, EC 2.5.1.74). Catalysed by 1,4-dihydroxy-2-naphthoate polyprenyltransferase: KBP54_01505.
(9) Demethylmenaquinol <=> Menaquinol. Demethylmenaquinol + S-Adenosyl-L-methionine <=> Menaquinol + S-Adenosyl-L-homocysteine (R09736, EC 2.1.1.163). Catalysed by demethylmenaquinone methyltransferase / 2-methoxy-6-polyprenyl-1,4-benzoquinol methylase: KBP54_01660.

[Heme biosynthesis, plants and bacteria, glutamate => heme (module M00121, partly present)]
(1) L-Glutamate <=> L-Glutamyl-tRNA(Glu). tRNA(Glu) + L-Glutamate + ATP <=> L-Glutamyl-tRNA(Glu) + Diphosphate + AMP (R05578, EC 6.1.1.17). Catalysed by glutamyl-tRNA synthetase: gluQRS (KBP54_00700), gltX (KBP54_05200).
(2) L-Glutamyl-tRNA(Glu) <=> (S)-4-Amino-5-oxopentanoate. Reaction R04109.
(3) (S)-4-Amino-5-oxopentanoate <=> 5-Aminolevulinate. 5-Aminolevulinate <=> (S)-4-Amino-5-oxopentanoate (R02272, EC 5.4.3.8). Catalysed by glutamate-1-semialdehyde 2,1-aminomutase: hemL (KBP54_01320).
(4) 5-Aminolevulinate <=> Porphobilinogen. 2 5-Aminolevulinate <=> Porphobilinogen + 2 H2O (R00036, EC 4.2.1.24). Catalysed by porphobilinogen synthase: hemB (KBP54_01275).
(5) Porphobilinogen <=> Hydroxymethylbilane. 4 Porphobilinogen + H2O <=> Hydroxymethylbilane + 4 Ammonia (R00084, EC 2.5.1.61). Catalysed by hydroxymethylbilane synthase: hemC (KBP54_01265).
(6) Hydroxymethylbilane <=> Uroporphyrinogen III. Hydroxymethylbilane <=> Uroporphyrinogen III + H2O (R03165, EC 4.2.1.75). Catalysed by uroporphyrinogen III methyltransferase / synthase: KBP54_01270.
(7) Uroporphyrinogen III <=> Coproporphyrinogen III. Uroporphyrinogen III <=> Coproporphyrinogen III + 4 CO2 (R03197, EC 4.1.1.37). Catalysed by uroporphyrinogen decarboxylase: hemE (KBP54_01290).
(8) Coproporphyrinogen III <=> Protoporphyrinogen IX. Reaction R03220 or R06895.
(9) Protoporphyrinogen IX <=> Protoporphyrin. Reaction R03222 or R09489 or R12605.
(10) Protoporphyrin <=> Heme. Reaction R00310.

[Shikimate pathway, phosphoenolpyruvate + erythrose-4P => chorismate (module M00022, partly present)]
(1) Phosphoenolpyruvate + D-Erythrose 4-phosphate <=> 2-Dehydro-3-deoxy-D-arabino-heptonate 7-phosphate. Phosphoenolpyruvate + D-Erythrose 4-phosphate + H2O <=> 2-Dehydro-3-deoxy-D-arabino-heptonate 7-phosphate + Orthophosphate (R01826, EC 2.5.1.54). Catalysed by 3-deoxy-7-phosphoheptulonate synthase: KBP54_07515.
(2) 2-Dehydro-3-deoxy-D-arabino-heptonate 7-phosphate <=> 3-Dehydroquinate. 2-Dehydro-3-deoxy-D-arabino-heptonate 7-phosphate <=> 3-Dehydroquinate + Orthophosphate (R03083, EC 4.2.3.4). Catalysed by 3-dehydroquinate synthase: aroB (KBP54_06280).
(3) 3-Dehydroquinate <=> 3-Dehydroshikimate. 3-Dehydroquinate <=> 3-Dehydroshikimate + H2O (R03084, EC 4.2.1.10). Catalysed by 3-dehydroquinate dehydratase II: aroQ (KBP54_06275).
(4) 3-Dehydroshikimate <=> Shikimate. Reaction R02413.
(5) Shikimate <=> Shikimate 3-phosphate. Reaction R02412.
(6) Shikimate 3-phosphate <=> 5-O-(1-Carboxyvinyl)-3-phosphoshikimate. Phosphoenolpyruvate + Shikimate 3-phosphate <=> Orthophosphate + 5-O-(1-Carboxyvinyl)-3-phosphoshikimate (R03460, EC 2.5.1.19). Catalysed by 3-phosphoshikimate 1-carboxyvinyltransferase: aroA (KBP54_02835).
(7) 5-O-(1-Carboxyvinyl)-3-phosphoshikimate <=> Chorismate. 5-O-(1-Carboxyvinyl)-3-phosphoshikimate <=> Chorismate + Orthophosphate (R01714, EC 4.2.3.5). Catalysed by chorismate synthase: aroC (KBP54_06290).

[Trans-cinnamate degradation, trans-cinnamate => acetyl-CoA (module M00545, partly present)]
(1) trans-Cinnamate <=> cis-3-(3-Carboxyethenyl)-3,5-cyclohexadiene-1,2-diol. trans-Cinnamate + Oxygen + NADH + H+ <=> cis-3-(3-Carboxyethenyl)-3,5-cyclohexadiene-1,2-diol + NAD+ (R06783, EC 1.14.12.19). Catalysed by 3-phenylpropionate/trans-cinnamate dioxygenase ferredoxin component: KBP54_01745.
(2) cis-3-(3-Carboxyethenyl)-3,5-cyclohexadiene-1,2-diol <=> trans-2,3-Dihydroxycinnamate. cis-3-(3-Carboxyethenyl)-3,5-cyclohexadiene-1,2-diol + NAD+ <=> trans-2,3-Dihydroxycinnamate + NADH + H+ (R06785, EC 1.3.1.87). Catalysed by 2,3-dihydroxy-2,3-dihydrophenylpropionate dehydrogenase: KBP54_01730.
(3) From the substrate of step 1: trans-Cinnamate <=> trans-3-Hydroxycinnamate. Reaction R06781.
(4) trans-3-Hydroxycinnamate <=> trans-2,3-Dihydroxycinnamate. Reaction R06787.
(5) trans-2,3-Dihydroxycinnamate <=> 2-Hydroxy-6-ketononatrienedioate. trans-2,3-Dihydroxycinnamate + Oxygen <=> 2-Hydroxy-6-ketononatrienedioate (R06788, EC 1.13.11.16). Catalysed by 2,3-dihydroxyphenylpropionate 1,2-dioxygenase: KBP54_01755.
(6) 2-Hydroxy-6-ketononatrienedioate <=> 2-Hydroxy-2,4-pentadienoate. Reaction R06789.
(7) 2-Hydroxy-2,4-pentadienoate <=> 4-Hydroxy-2-oxopentanoate. Reaction R02601.
(8) 4-Hydroxy-2-oxopentanoate <=> Acetaldehyde. Acetaldehyde + Pyruvate <=> 4-Hydroxy-2-oxopentanoate (R00750, EC 4.1.3.39). Catalysed by 4-hydroxy 2-oxovalerate aldolase: dmpG (KBP54_01770).
(9) Acetaldehyde <=> Acetyl-CoA. Acetaldehyde + CoA + NAD+ <=> Acetyl-CoA + NADH + H+ (R00228, EC 1.2.1.10). Catalysed by acetaldehyde dehydrogenase: KBP54_01765.

[Trehalose biosynthesis, D-glucose-1P => trehalose (module M00565, partly present)]
(1) D-Glucose 1-phosphate <=> ADP-glucose. ATP + D-Glucose 1-phosphate <=> Diphosphate + ADP-glucose (R00948, EC 2.7.7.27). Catalysed by glucose-1-phosphate adenylyltransferase: glgC (KBP54_04540).
(2) ADP-glucose <=> Amylose. Reaction R02421.
(3) Amylose <=> Starch (R02110, EC 2.4.1.18). Catalysed by 1,4-alpha-glucan branching enzyme: glgB (KBP54_04990).
(4) Starch <=> Maltodextrin. Starch + n H2O <=> (n+1) Maltodextrin (R11261, EC 3.2.1.68). Catalysed by isoamylase: glgX (KBP54_07260).
(5) Maltodextrin <=> 1-alpha-D-[(1->4)-alpha-D-Glucosyl](n-1)-alpha-D-glucopyranoside (R01824, EC 5.4.99.15). Catalysed by (1->4)-alpha-D-glucan 1-alpha-D-glucosylmutase: treY (KBP54_07275).
(6) 1-alpha-D-[(1->4)-alpha-D-Glucosyl](n-1)-alpha-D-glucopyranoside <=> alpha,alpha-Trehalose. 1-alpha-D-[(1->4)-alpha-D-Glucosyl](n-1)-alpha-D-glucopyranoside + H2O <=> alpha,alpha-Trehalose + Maltodextrin (R11256, EC 3.2.1.141). Catalysed by maltooligosyltrehalose trehalohydrolase: treZ (KBP54_07300).

[Adenine ribonucleotide degradation, AMP => Urate (module M00958, partly present)]
(1) AMP <=> IMP. Reaction R00181.
(2) IMP <=> Inosine. IMP + H2O <=> Inosine + Orthophosphate (R01126, EC 3.1.3.5). Catalysed by 5'-nucleotidase: KBP54_07905.
(3) From the substrate of step 1: AMP <=> Adenosine. AMP + H2O <=> Adenosine + Orthophosphate (R00183, EC 3.1.3.5). Catalysed by 5'-nucleotidase: KBP54_07905.
(4) Adenosine <=> Inosine. Adenosine + H2O <=> Inosine + Ammonia (R01560, EC 3.5.4.4). Catalysed by purine-nucleoside/S-methyl-5'-thioadenosine phosphorylase / adenosine deaminase: pgeF (KBP54_07410).
(5) Inosine <=> Hypoxanthine. Inosine + Orthophosphate <=> Hypoxanthine + alpha-D-Ribose 1-phosphate (R01863, EC 2.4.2.1). Catalysed by purine-nucleoside phosphorylase: deoD (KBP54_08690); purine-nucleoside/S-methyl-5'-thioadenosine phosphorylase / adenosine deaminase: pgeF.
(6) Hypoxanthine <=> Xanthine. Reaction R01768 or R01769.
(7) Xanthine <=> Urate. Reaction R02103 or R02107.

[Pyrimidine ribonucleotide biosynthesis, UMP => UDP/UTP,CDP/CTP (module M00052, partly present)]
(1) UMP <=> UDP. ATP + UMP <=> ADP + UDP (R00158, EC 2.7.4.22). Catalysed by uridylate kinase: pyrH (KBP54_07015).
(2) UDP <=> UTP. ATP + UDP <=> ADP + UTP (R00156, EC 2.7.4.6). Catalysed by nucleoside-diphosphate kinase: ndk.
(3) UTP <=> CTP. Reaction R00571 or R00573.
(4) CTP <=> CDP. ATP + CDP <=> ADP + CTP (R00570, EC 2.7.4.6). Catalysed by nucleoside-diphosphate kinase: ndk.

[Threonine biosynthesis, aspartate => homoserine => threonine (module M00018, partly present)]
(1) L-Aspartate <=> 4-Phospho-L-aspartate. Reaction R00480.
(2) 4-Phospho-L-aspartate <=> L-Aspartate 4-semialdehyde. Reaction R02291 (KBP54_00790), as in step 2 of module M00526.
(3) L-Aspartate 4-semialdehyde <=> L-Homoserine. Reaction R01773 or R01775.
(4) L-Homoserine <=> O-Phospho-L-homoserine. ATP + L-Homoserine <=> ADP + O-Phospho-L-homoserine (R01771, EC 2.7.1.39). Catalysed by homoserine kinase: thrB (KBP54_04800).
(5) O-Phospho-L-homoserine <=> L-Threonine. O-Phospho-L-homoserine + H2O <=> L-Threonine + Orthophosphate (R01466, EC 4.2.3.1). Catalysed by threonine synthase: thrC (KBP54_07770).

[Isoleucine biosynthesis, pyruvate => 2-oxobutanoate (module M00535, partly present)]
(1) Pyruvate <=> (R)-2-Methylmalate. Reaction R07399.
(2) (R)-2-Methylmalate <=> 2-Methylmaleate. (R)-2-Methylmalate <=> 2-Methylmaleate + H2O (R03896, EC 4.2.1.35). Catalysed by 3-isopropylmalate/(R)-2-methylmalate dehydratase large subunit: leuC; 3-isopropylmalate/(R)-2-methylmalate dehydratase small subunit: leuD.
(3) 2-Methylmaleate <=> D-erythro-3-Methylmalate. 2-Methylmaleate + H2O <=> D-erythro-3-Methylmalate (R03898, EC 4.2.1.35). Catalysed by 3-isopropylmalate/(R)-2-methylmalate dehydratase large subunit: leuC; 3-isopropylmalate/(R)-2-methylmalate dehydratase small subunit: leuD.
(4) D-erythro-3-Methylmalate <=> 2-Oxobutanoate. 2-Oxobutanoate + CO2 + NADH + H+ <=> D-erythro-3-Methylmalate + NAD+ (R00994, EC 1.1.1.85). Catalysed by 3-isopropylmalate dehydrogenase: KBP54_05180.

[Molybdenum cofactor biosynthesis, GTP => molybdenum cofactor (module M00880, partly present)]
(1) GTP <=> (8S)-3',8-Cyclo-7,8-dihydroguanosine 5'-triphosphate. GTP + S-Adenosyl-L-methionine + Reduced acceptor <=> (8S)-3',8-Cyclo-7,8-dihydroguanosine 5'-triphosphate + 5'-Deoxyadenosine + L-Methionine + Acceptor (R09394, EC 4.1.99.22). Catalysed by GTP 3',8-cyclase: moaA (KBP54_04885).
(2) (8S)-3',8-Cyclo-7,8-dihydroguanosine 5'-triphosphate <=> Precursor Z. (8S)-3',8-Cyclo-7,8-dihydroguanosine 5'-triphosphate + H2O <=> Precursor Z + Diphosphate (R11372, EC 4.6.1.17). Catalysed by cyclic pyranopterin monophosphate synthase: moaC (KBP54_04875).
(3) Precursor Z <=> Molybdopterin. Precursor Z + 2 Thiocarboxy-[sulfur-carrier protein] <=> Molybdopterin + 2 Sulfur-carrier protein (R09395, EC 2.8.1.12). Catalysed by molybdopterin synthase catalytic subunit: KBP54_04810.
(4) Molybdopterin <=> Adenylated molybdopterin. Reaction R09726.
(5) Adenylated molybdopterin <=> Molybdoenzyme molybdenum cofactor. Reaction R09735.

[Ornithine-ammonia cycle (module M00978, partly present)]
(1) Ammonia <=> L-Glutamine. Reaction R00253.
(2) L-Glutamine <=> Carbamoyl phosphate. 2 ATP + L-Glutamine + HCO3- + H2O <=> 2 ADP + Orthophosphate + L-Glutamate + Carbamoyl phosphate (R00575, EC 6.3.5.5). Catalysed by carbamoyl-phosphate synthase large subunit: carB (KBP54_06225); carbamoyl-phosphate synthase small subunit: carA (KBP54_06230).
(3) Carbamoyl phosphate <=> L-Citrulline. Carbamoyl phosphate + L-Ornithine <=> Orthophosphate + L-Citrulline (R01398, EC 2.1.3.3). Catalysed by ornithine carbamoyltransferase: argF (KBP54_05505).
(4) L-Citrulline <=> N-(L-Arginino)succinate. Reaction R01954.
(5) N-(L-Arginino)succinate <=> L-Arginine. N-(L-Arginino)succinate <=> Fumarate + L-Arginine (R01086, EC 4.3.2.1). Catalysed by argininosuccinate lyase: argH (KBP54_05520).
(6) L-Arginine <=> CO2 + Ammonia. Reaction R13308.

[Galactofuranan biosynthesis, decaprenyl phosphate + UDP-GlcNAc (+ dTDP-Rha/UDP-Galf) => GL-5 (module M00888, partly present)]
(1) Decaprenol phosphate + UDP-N-acetyl-D-glucosamine <=> GlcNAc-pyrophosphoryldecaprenol. Reaction R12075.
(2) GlcNAc-pyrophosphoryldecaprenol + dTDP-L-rhamnose <=> Rhamnosyl-N-acetyl-glucosaminyl-decaprenyl diphosphate. Reaction R12077.
(3) Rhamnosyl-N-acetyl-glucosaminyl-decaprenyl diphosphate + UDP-alpha-D-galactofuranose <=> Glycolipid 3. UDP-alpha-D-galactofuranose + Rhamnosyl-N-acetyl-glucosaminyl-decaprenyl diphosphate <=> UDP + Glycolipid 3 (R12078, EC 2.4.1.287). Catalysed by rhamnopyranosyl-N-acetylglucosaminyl-diphospho-decaprenol beta-1,3/1,4-galactofuranosyltransferase: KBP54_00580.
(4) Glycolipid 3 <=> Glycolipid 4. UDP-alpha-D-galactofuranose + Glycolipid 3 <=> UDP + Glycolipid 4 (R12079, EC 2.4.1.287). Catalysed by rhamnopyranosyl-N-acetylglucosaminyl-diphospho-decaprenol beta-1,3/1,4-galactofuranosyltransferase: KBP54_00580.
(5) Glycolipid 4 <=> Glycolipid 5. UDP-alpha-D-galactofuranose + Glycolipid 4 <=> UDP + Glycolipid 5 (R12080, EC 2.4.1.288). Catalysed by galactofuranosylgalactofuranosylrhamnosyl-N-acetylglucosaminyl-diphospho-decaprenol beta-1,5/1,6-galactofuranosyltransferase: KBP54_10145.

[Methionine degradation (module M00035, partly present)]
(1) L-Methionine <=> S-Adenosyl-L-methionine. Orthophosphate + Diphosphate + S-Adenosyl-L-methionine <=> ATP + L-Methionine + H2O (R00177, EC 2.5.1.6). Catalysed by S-adenosylmethionine synthetase: metK (KBP54_06195).
(2) S-Adenosyl-L-methionine <=> S-Adenosyl-L-homocysteine. S-Adenosyl-L-methionine + DNA cytosine <=> S-Adenosyl-L-homocysteine + 5-Methylcytosine in DNA (R04858, EC 2.1.1.37). Catalysed by DNA (cytosine-5)-methyltransferase 1: KBP54_04625.
(3) S-Adenosyl-L-homocysteine <=> L-Homocysteine. Reaction R00192.
(4) L-Serine + L-Homocysteine <=> L-Cystathionine. Reaction R01290.

[Guanine ribonucleotide biosynthesis, IMP => GDP,GTP (module M00050, partly present)]
(1) IMP <=> Xanthosine 5'-phosphate. Reaction R01130.
(2) Xanthosine 5'-phosphate <=> GMP. Reaction R01230 or R01231.
(3) GMP <=> GDP. ATP + GMP <=> ADP + GDP (R00332, EC 2.7.4.8). Catalysed by guanylate kinase: gmk (KBP54_06210).
(4) GDP <=> GTP. ATP + GDP <=> ADP + GTP (R00330, EC 2.7.4.6). Catalysed by nucleoside-diphosphate kinase: ndk.

[Guanine ribonucleotide degradation, GMP => Urate (module M00959, partly present)]
(1) GMP <=> Guanosine. GMP + H2O <=> Guanosine + Orthophosphate (R01227, EC 3.1.3.5). Catalysed by 5'-nucleotidase: KBP54_07905.
(2) Guanosine <=> Guanine. Guanosine + Orthophosphate <=> Guanine + alpha-D-Ribose 1-phosphate (R02147, EC 2.4.2.1). Catalysed by purine-nucleoside phosphorylase: deoD; purine-nucleoside/S-methyl-5'-thioadenosine phosphorylase / adenosine deaminase: pgeF.
(3) Guanine <=> Xanthine. Reaction R01676.
(4) Xanthine <=> Urate. Reaction R02103 or R02107.

[Further reactions]
* 2-Oxoglutarate <=> L-Glutamate. L-Glutamate + NADP+ + H2O <=> 2-Oxoglutarate + Ammonia + NADPH + H+ (R00248, EC 1.4.1.4). Catalysed by glutamate dehydrogenase (NADP+): gdhA (KBP54_03150).
* D-Erythrose 4-phosphate + Glycerone phosphate <=> Sedoheptulose 1,7-bisphosphate. Sedoheptulose 1,7-bisphosphate <=> Glycerone phosphate + D-Erythrose 4-phosphate (R01829, EC 4.1.2.13). Catalysed by fructose-bisphosphate aldolase, class II: fbaA.
* 5'-Methylthioadenosine <=> S-Methyl-5-thio-D-ribose 1-phosphate. 5'-Methylthioadenosine + Orthophosphate <=> Adenine + S-Methyl-5-thio-D-ribose 1-phosphate (R01402, EC 2.4.2.28). Catalysed by purine-nucleoside/S-methyl-5'-thioadenosine phosphorylase / adenosine deaminase: pgeF.
* Uroporphyrinogen III <=> Precorrin 2. 2 S-Adenosyl-L-methionine + Uroporphyrinogen III <=> 2 S-Adenosyl-L-homocysteine + Precorrin 2 (R03194, EC 2.1.1.107). Catalysed by uroporphyrinogen III methyltransferase / synthase: KBP54_01270.
* Dolichyl phosphate D-mannose + [Protein]-L-serine <=> (Man)1 (Ser/Thr)1. Dolichyl phosphate D-mannose + [Protein]-L-serine <=> Dolichyl phosphate + G13027 (R07620, EC 2.4.1.109). Catalysed by dolichyl-phosphate-mannose-protein mannosyltransferase: KBP54_03725.
* 5-Oxopentanoate <=> Glutarate. 5-Oxopentanoate + NAD+ + H2O <=> Glutarate + NADH + H+ (R02401, EC 1.2.1.20). Catalysed by succinate-semialdehyde dehydrogenase / glutarate-semialdehyde dehydrogenase: KBP54_01375, KBP54_07980.
* D-Glycerate <=> 2-Phospho-D-glycerate. D-Glycerate + ATP <=> 2-Phospho-D-glycerate + ADP (R08572, EC 2.7.1.165). Catalysed by glycerate 2-kinase: KBP54_07150.
* alpha-D-Glucose 6-phosphate <=> beta-D-Glucose 6-phosphate (R02739, EC 5.3.1.9). Catalysed by glucose-6-phosphate isomerase: pgi.
* 2,5-Diamino-6-(5-phospho-D-ribosylamino)pyrimidin-4(3H)-one <=> 5-Amino-6-(5'-phosphoribosylamino)uracil. 2,5-Diamino-6-(5-phospho-D-ribosylamino)pyrimidin-4(3H)-one + H2O <=> 5-Amino-6-(5'-phosphoribosylamino)uracil + Ammonia (R03459, EC 3.5.4.26). Catalysed by diaminohydroxyphosphoribosylaminopyrimidine deaminase / 5-amino-6-(5-phosphoribosylamino)uracil reductase: ribD (KBP54_06165).
* 5-Amino-6-(5'-phosphoribosylamino)uracil <=> 5-Amino-6-(5'-phospho-D-ribitylamino)uracil. 5-Amino-6-(5'-phospho-D-ribitylamino)uracil + NADP+ <=> 5-Amino-6-(5'-phosphoribosylamino)uracil + NADPH + H+ (R03458, EC 1.1.1.193). Catalysed by diaminohydroxyphosphoribosylaminopyrimidine deaminase / 5-amino-6-(5-phosphoribosylamino)uracil reductase: ribD.
* 5-Amino-6-(1-D-ribitylamino)uracil + L-3,4-Dihydroxybutan-2-one 4-phosphate <=> 6,7-Dimethyl-8-(D-ribityl)lumazine. 5-Amino-6-(1-D-ribitylamino)uracil + L-3,4-Dihydroxybutan-2-one 4-phosphate <=> 6,7-Dimethyl-8-(D-ribityl)lumazine + 2 H2O + Orthophosphate (R04457, EC 2.5.1.78). Catalysed by 6,7-dimethyl-8-ribityllumazine synthase: ribH (KBP54_06150).
* Riboflavin <=> FMN. ATP + Riboflavin <=> ADP + FMN (R00549, EC 2.7.1.26). Catalysed by riboflavin kinase / FMN adenylyltransferase: KBP54_06850.
* FMN <=> FAD. ATP + FMN <=> Diphosphate + FAD (R00161, EC 2.7.7.2). Catalysed by riboflavin kinase / FMN adenylyltransferase: KBP54_06850.
* 1-Deoxy-D-xylulose 5-phosphate + Iminoglycine + Thiocarboxy-[sulfur-carrier protein] <=> 2-[(2R,5Z)-2-Carboxy-4-methylthiazol-5(2H)-ylidene]ethyl phosphate. 1-Deoxy-D-xylulose 5-phosphate + Iminoglycine + Thiocarboxy-[sulfur-carrier protein] <=> 2-[(2R,5Z)-2-Carboxy-4-methylthiazol-5(2H)-ylidene]ethyl phosphate + Sulfur-carrier protein + 2 H2O (R10247, EC 2.8.1.10). Catalysed by thiazole synthase: KBP54_02675.
* 2-Methoxy-6-all-trans-polyprenyl-1,4-benzoquinol <=> 5-Methoxy-2-methyl-3-(all-trans-polyprenyl)benzene-1,4-diol. S-Adenosyl-L-methionine + 2-Methoxy-6-all-trans-polyprenyl-1,4-benzoquinol <=> S-Adenosyl-L-homocysteine + 5-Methoxy-2-methyl-3-(all-trans-polyprenyl)benzene-1,4-diol (R09737, EC 2.1.1.201). Catalysed by demethylmenaquinone methyltransferase / 2-methoxy-6-polyprenyl-1,4-benzoquinol methylase: KBP54_01660.
* UDP-glucose <=> UDP-glucuronate. UDP-glucose + H2O + 2 NAD+ <=> UDP-glucuronate + 2 NADH + 2 H+ (R00286, EC 1.1.1.22). Catalysed by UDPglucose 6-dehydrogenase: KBP54_09910.
* L-Homoserine <=> O-Succinyl-L-homoserine. Succinyl-CoA + L-Homoserine <=> CoA + O-Succinyl-L-homoserine (R01777, EC 2.3.1.46). Catalysed by homoserine O-acetyltransferase/O-succinyltransferase: KBP54_02445.
* L-Cystathionine <=> L-Homocysteine. L-Cystathionine + H2O <=> L-Homocysteine + Ammonia + Pyruvate (R01286, EC 4.4.1.13). Catalysed by cysteine-S-conjugate beta-lyase: KBP54_08330.
* Dimethylbenzimidazole <=> N1-(5-Phospho-alpha-D-ribosyl)-5,6-dimethylbenzimidazole. Nicotinate D-ribonucleotide + Dimethylbenzimidazole <=> Nicotinate + N1-(5-Phospho-alpha-D-ribosyl)-5,6-dimethylbenzimidazole + H+ (R04148, EC 2.4.2.21). Catalysed by nicotinate-nucleotide--dimethylbenzimidazole phosphoribosyltransferase: KBP54_07605.
* N1-(5-Phospho-alpha-D-ribosyl)-5,6-dimethylbenzimidazole <=> alpha-Ribazole. N1-(5-Phospho-alpha-D-ribosyl)-5,6-dimethylbenzimidazole + H2O <=> alpha-Ribazole + Orthophosphate (R04594, EC 3.1.3.73). Catalysed by ribonuclease H / adenosylcobalamin/alpha-ribazole phosphatase: KBP54_07815.
* Nicotinate D-ribonucleotide <=> Deamino-NAD+. ATP + Nicotinate D-ribonucleotide <=> Diphosphate + Deamino-NAD+ (R03005, EC 2.7.7.18). Catalysed by nicotinate-nucleotide adenylyltransferase: nadD (KBP54_08465).
* Deamino-NAD+ <=> NAD+. ATP + Deamino-NAD+ + Ammonia <=> AMP + Diphosphate + NAD+ (R00189, EC 6.3.1.5). Catalysed by NAD+ synthase: nadE (KBP54_08925).
* Glycine <=> Iminoglycine. Glycine + Oxygen <=> Iminoglycine + Hydrogen peroxide (R07463, EC 1.4.3.19). Catalysed by glycine oxidase: thiO (KBP54_02685).
* (Z)-But-2-ene-1,2,3-tricarboxylate <=> (2S,3R)-3-Hydroxybutane-1,2,3-tricarboxylate. (2S,3R)-3-Hydroxybutane-1,2,3-tricarboxylate <=> (Z)-But-2-ene-1,2,3-tricarboxylate + H2O (R04425, EC 4.2.1.99). Catalysed by aconitate hydratase A / 2-methylisocitrate dehydratase: acnA.
* (2S,3R)-3-Hydroxybutane-1,2,3-tricarboxylate <=> Succinate. (2S,3R)-3-Hydroxybutane-1,2,3-tricarboxylate <=> Pyruvate + Succinate (R00409, EC 4.1.3.30). Catalysed by methylisocitrate lyase: prpB (KBP54_02545).
* Pyruvate <=> L-Alanine. L-Alanine + 2-Oxoglutarate <=> Pyruvate + L-Glutamate (R00258, EC 2.6.1.2). Catalysed by alanine-synthesizing transaminase: KBP54_09905.
* N-Acetyl-L-glutamate <=> N-Acetyl-L-glutamate 5-phosphate. ATP + N-Acetyl-L-glutamate <=> ADP + N-Acetyl-L-glutamate 5-phosphate (R02649, EC 2.7.2.8). Catalysed by acetylglutamate kinase: argB (KBP54_03165).
* N-Acetyl-L-glutamate 5-phosphate <=> N-Acetyl-L-glutamate 5-semialdehyde. N-Acetyl-L-glutamate 5-semialdehyde + Orthophosphate + NADP+ <=> N-Acetyl-L-glutamate 5-phosphate + NADPH + H+ (R03443, EC 1.2.1.38). Catalysed by N-acetyl-gamma-glutamyl-phosphate reductase: argC (KBP54_03155).
* Anthraniloyl-CoA <=> 2-Methylquinolin-4-ol. Anthraniloyl-CoA + 2 Malonyl-CoA <=> 2-Methylquinolin-4-ol + 3 CO2 + 3 CoA (R12049, EC 2.3.1.-). Catalysed by acyl carrier protein: KBP54_07900.
* Indoleglycerol phosphate <=> Indole. Indoleglycerol phosphate <=> Indole + D-Glyceraldehyde 3-phosphate (R02340, EC 4.2.1.20). Catalysed by tryptophan synthase alpha chain: trpA; tryptophan synthase beta chain: trpB.
* 3-Methyl-2-oxobutanoic acid <=> 2-Dehydropantoate. 5,10-Methylenetetrahydrofolate + 3-Methyl-2-oxobutanoic acid + H2O <=> Tetrahydrofolate + 2-Dehydropantoate (R01226, EC 2.1.2.11). Catalysed by 3-methyl-2-oxobutanoate hydroxymethyltransferase: panB (KBP54_10640).
* Nitrite <=> Nitric oxide. Nitric oxide + H2O + Ferricytochrome c <=> Nitrite + Ferrocytochrome c + H+ (R00783, EC 1.7.2.1). Catalysed by nitrite reductase (NO-forming): KBP54_00330.
* Nitrite <=> Nitric oxide. Nitric oxide + H2O + Oxidized azurin <=> Nitrite + Reduced azurin + H+ (R00785, EC 1.7.2.1). Catalysed by nitrite reductase (NO-forming): KBP54_00330.
* Acetyl phosphate <=> Acetyl-CoA. Acetyl-CoA + Orthophosphate <=> CoA + Acetyl phosphate (R00230, EC 2.3.1.8). Catalysed by phosphate acetyltransferase: pta (KBP54_09710).
* 2-Oxo-3-hydroxy-4-phosphobutanoate <=> O-Phospho-4-hydroxy-L-threonine. O-Phospho-4-hydroxy-L-threonine + 2-Oxoglutarate <=> 2-Oxo-3-hydroxy-4-phosphobutanoate + L-Glutamate (R05085, EC 2.6.1.52). Catalysed by phosphoserine aminotransferase: serC.
* Thiamin monophosphate <=> Thiamine. Thiamin monophosphate + H2O <=> Thiamine + Orthophosphate (R02135, EC 3.1.3.1, 3.1.3.100). Catalysed by alkaline phosphatase: KBP54_01035; ribosome biogenesis GTPase / thiamine phosphate phosphatase: rsgA (KBP54_02830).
* Carbamoyl phosphate <=> N-Carbamoyl-L-aspartate. Carbamoyl phosphate + L-Aspartate <=> Orthophosphate + N-Carbamoyl-L-aspartate (R01397, EC 2.1.3.2). Catalysed by aspartate carbamoyltransferase catalytic subunit: KBP54_06240.
* Orotate + 5-Phospho-alpha-D-ribose 1-diphosphate <=> Orotidine 5'-phosphate. Orotidine 5'-phosphate + Diphosphate <=> Orotate + 5-Phospho-alpha-D-ribose 1-diphosphate (R01870, EC 2.4.2.10). Catalysed by orotate phosphoribosyltransferase: pyrE (KBP54_09795).
* Orotidine 5'-phosphate <=> UMP. Orotidine 5'-phosphate <=> UMP + CO2 (R00965, EC 4.1.1.23). Catalysed by orotidine-5'-phosphate decarboxylase: pyrF (KBP54_06220).
* Dethiobiotin <=> Biotin. Dethiobiotin + Sulfur donor + 2 S-Adenosyl-L-methionine + 2 e- + 2 H+ <=> Biotin + 2 L-Methionine + 2 5'-Deoxyadenosine (R01078, EC 2.8.1.6). Catalysed by biotin synthase: bioB (KBP54_01240).
